Path2Models BMID000000140430: Glycerolipid metabolism
Organism: Methylomicrobium alcaliphilum (strain DSM 19304 / NCIMB 14124 / VKM B-2133 / 20Z)
10 reactions and 11 genes.
The model assigns no subsystems; reactions are grouped by the KEGG pathway of their KEGG reaction, so a group may be only a fragment of its pathway. Arrows are two-way because the pipeline did not curate directions.

- H2O + a triacylglycerol ⇌ H(+) + 1,2-diacyl-sn-glycerol + fatty acid anion in the intracellular. triacylglycerol acylhydrolase (EC 3.1.1.3, 3.1.1.34, 3.1.1.79), encoded by MEALZ_1174.
- H2O + 1,2-diacyl-sn-glycerol ⇌ H(+) + a monoacylglycerol + fatty acid anion in the intracellular. 1,2-diacyl-sn-glycerol acylhydrolase (EC 3.1.1.-, 3.1.1.3, 3.1.1.79), encoded by MEALZ_1174.
- H(+) + a 1,2-diacylglycerol-3-phosphate + ADP ⇌ ATP + 1,2-diacyl-sn-glycerol in the intracellular. ATP:1,2-diacylglycerol 3-phosphotransferase (EC 2.7.1.107), encoded by MEALZ_2383 or MetaCyc_GJFB_2401_MONOMER.
- 1,2-diacyl-sn-glycerol + phosphate ⇌ a 1,2-diacylglycerol-3-phosphate + H2O in the intracellular. 1,2-diacyl-sn-glycerol 3-phosphate phosphohydrolase (EC 3.1.3.4, 3.1.3.81), encoded by MEALZ_2383.
- a 1,2-diacylglycerol-3-phosphate + CoA ⇌ 1-acyl-sn-glycerol 3-phosphate + acyl-CoA in the intracellular. acyl-CoA:1-acyl-sn-glycerol-3-phosphate 2-O-acyltransferase (EC 2.3.1.51), encoded by MEALZ_0710 or MEALZ_2205.
- CoA + 1-acyl-sn-glycerol 3-phosphate ⇌ acyl-CoA + sn-glycerol 3-phosphate(2-) in the intracellular. acyl-CoA:sn-glycerol-3-phosphate 1-O-acyltransferase (EC 2.3.1.15), encoded by MEALZ_0087 or MEALZ_2030 or MetaCyc_GJFB_87_MONOMER.
- CoA + a triacylglycerol ⇌ acyl-CoA + 1,2-diacyl-sn-glycerol in the intracellular. acyl-CoA:1,2-diacyl-sn-glycerol O-acyltransferase (EC 2.3.1.20), encoded by MEALZ_1174.
- H(+) + sn-glycerol 3-phosphate(2-) + ADP ⇌ ATP + alditol in the intracellular. ATP:glycerol 3-phosphotransferase (EC 2.7.1.30), no gene assigned.
- H(+) + NADH(2-) + glycerone ⇌ NAD(+) + alditol in the intracellular. glycerol:NAD+ 2-oxidoreductase (EC 1.1.1.1, 1.1.1.14, 1.1.1.287, 1.1.1.6, 1.1.99.22), no gene assigned.
- H(+) + ADP + glycerone phosphate ⇌ ATP + glycerone in the intracellular. ATP:glycerone phosphotransferase (EC 2.7.1.29), encoded by MEALZ_3955 or MEALZ_3956 or MetaCyc_GJFB_3981_MONOMER.